One subsystem of AGORA2 Stenotrophomonas maltophilia D457, a genome-scale metabolic model of Stenotrophomonas maltophilia D457, version 2.01: 26 reactions and 26 genes.

1. 1-Pyrroline-4-hydroxy-2-carboxylate aminohydrolase (decyclizing), EC 3.5.4.22
   1-Pyrroline-4-hydroxy-2-carboxylate + Water + proton <-> 2,5-Dioxopentanoate + Ammonium  (cytosol)
   Genes: g.25005.CDS.7

2. 5-deoxyadenosine nuclosidase
   5-Deoxyadenosine + Water -> 5-deoxyribose + Adenine  (cytosol)

3. N-acetylornithine carbamoyltransferase, EC 2.1.3.9
   N(2)-acetyl-L-ornithine + Carbamoyl phosphate -> N-Acetyl-L-citrulline + hydrogenphosphate  (cytosol)
   Genes: 1163399.5.peg.2917

4. acetylornithine transaminase, EC 2.6.1.11
   N(2)-acetyl-L-ornithine + 2-Oxoglutarate <-> 2-acetamido-5-oxopentanoate + L-glutamate  (cytosol)
   Genes: 1163399.5.2912_7.peg

5. glutamate 5-kinase, EC 2.7.2.11
   ATP + L-glutamate -> ADP + L-Glutamate 5-phosphate  (cytosol)
   Genes: 1163399.5.2909.peg

6. Glutamate-5-semialdehyde dehydrogenase, reversible, EC 1.2.1.41
   L-Glutamate 5-phosphate + proton + Nicotinamide adenine dinucleotide phosphate - reduced <-> L-Glutamate 5-semialdehyde + Nicotinamide adenine dinucleotide phosphate + hydrogenphosphate  (cytosol)
   Genes: 1163399.5.2908.peg

7. ornithine transacetylase, EC 2.3.1.35
   N(2)-acetyl-L-ornithine + L-glutamate <-> N-acetyl-L-glutamate(2-) + Ornithine  (cytosol)
   Genes: 1163399.5.2915_17.peg

8. acetylglutamate kinase, EC 2.7.2.8
   N-acetyl-L-glutamate(2-) + ATP -> N-acetyl-L-gamma-glutamyl phosphate(3-) + ADP  (cytosol)
   Genes: 1163399.5.peg.2914

9. putative succinylornthine synthesis (hypothetical reaction)
   Ornithine + Succinate -> Water + N2-Succinyl-L-ornithine  (cytosol)

10. Adenosylmethionine Decarboxylase, EC 4.1.1.50
   S-Adenosyl-L-methionine + proton <-> S-Adenosylmethioninamine + Carbon dioxide  (cytosol)
   Genes: g.25005.CDS.3374

11. arginine decarboxylase, EC 4.1.1.19
   L-arginine + proton -> agmatinium(2+) + Carbon dioxide  (cytosol)
   Genes: g.25005.CDS.4319

12. Agmantine deiminase, EC 3.5.3.12
   agmatinium(2+) + Water -> N-Carbamoylputrescine + Ammonium  (cytosol)
   Genes: g.25005.CDS.1430

13. N-Carbamoylputrescine amidase, EC 3.5.1.53
   Water + 2 proton + N-Carbamoylputrescine -> Carbon dioxide + Ammonium + Putrescine  (cytosol)

14. L-Erythro-4-Hydroxyglutamate:2-Oxoglutarate Aminotransferase, EC 2.6.1.1
   2-Oxoglutarate + erythro-4-hydroxy-L-glutamate(1-) -> 4-hydroxy-2-oxoglutarate(2-) + L-glutamate  (cytosol)
   Genes: g.25005.CDS.4161 or g.25005.CDS.3973 or g.25005.CDS.694 or g.25005.CDS.4128 or g.25005.CDS.1028 or g.25005.CDS.3442

15. 2-dehydro-3-deoxy-phosphogluconate aldolase, EC 4.1.2.14
   4-hydroxy-2-oxoglutarate(2-) <-> glyoxylate + Pyruvate  (cytosol)
   Genes: ((g.25005.CDS.1444 or g.25005.CDS.139) and (g.25005.CDS.139 or g.25005.CDS.1444)) or (g.25005.CDS.1444 or g.25005.CDS.139)

16. gamma-glutamyl-gamma aminobutyric acid dehydrogenase, EC 1.2.1.-
   gamma-glutamyl-gamma-butyraldehyde + Water + Nicotinamide adenine dinucleotide phosphate <-> gamma-glutamyl-gamma aminobutyric acid + 2 proton + Nicotinamide adenine dinucleotide phosphate - reduced  (cytosol)
   Genes: g.25005.CDS.3120

17. Gamma-glutamyl-gamma aminobutyric acid dehydrogenase, NAD, EC 1.2.1.-
   gamma-glutamyl-gamma-butyraldehyde + Water + Nicotinamide adenine dinucleotide <-> gamma-glutamyl-gamma aminobutyric acid + 2 proton + Nicotinamide adenine dinucleotide - reduced  (cytosol)
   Genes: g.25005.CDS.3120

18. 5-Methylthioadenosine Phosphorylase, EC 2.4.2.28
   5-Methylthioadenosine + hydrogenphosphate -> 5-Methylthio-5-deoxy-D-ribose 1-phosphate + Adenine  (cytosol)
   Genes: g.25005.CDS.3016

19. 5-Methylthioribose-1-Phosphate Isomerase, EC 5.3.1.23
   5-Methylthio-5-deoxy-D-ribose 1-phosphate <-> 5-Methylthio-5-deoxy-D-ribulose 1-phosphate  (cytosol)
   Genes: g.25005.CDS.2298

20. 5-Methylthio-5-Deoxy-D-Ribulose 1-Phosphate Dehydratase, EC 4.2.1.109
   5-Methylthio-5-deoxy-D-ribulose 1-phosphate -> 2,3-diketo-5-methylthio-1-phosphopentane + Water  (cytosol)
   Genes: g.25005.CDS.2040

21. L-ProlineNADP+ 5-oxidoreductase, EC 1.5.1.2
   Nicotinamide adenine dinucleotide phosphate + L-proline <-> 1-Pyrroline-5-carboxylate + 2 proton + Nicotinamide adenine dinucleotide phosphate - reduced  (cytosol)
   Genes: 1163399.5.peg.1019

22. L-ProlineNAD+ 5-Oxidoreductase, EC 1.5.1.2, 1.5.99.8
   Nicotinamide adenine dinucleotide + L-proline -> 1-Pyrroline-5-carboxylate + 2 proton + Nicotinamide adenine dinucleotide - reduced  (cytosol)
   Genes: g.25005.CDS.1607

23. Proline Dehydrogenase, EC 1.5.-.-, 1.5.99.8
   Flavin adenine dinucleotide oxidized + L-proline -> 1-Pyrroline-5-carboxylate + Flavin adenine dinucleotide reduced + proton  (cytosol)
   Genes: g.25005.CDS.33

24. Proline dehydrogenase (trans-4-Hydroxy-L-proline), EC 1.5.99.8
   trans-4-hydroxy-L-proline + Flavin adenine dinucleotide oxidized <-> L-1-Pyrroline-3-hydroxy-5-carboxylate + Flavin adenine dinucleotide reduced + proton  (cytosol)
   Genes: g.25005.CDS.33

25. N-succinyl-L-citrulline desuccinylase (spontaneous)
   Water + N-succinyl-L-citrulline -> L-citrulline + proton + Succinate  (cytosol)

26. urease, EC 3.5.1.5
   Water + 2 proton + Urea -> Carbon dioxide + 2 Ammonium  (cytosol)
   Genes: g.25005.CDS.1310

Subsystem: Arginine and proline metabolism